# Cardiolipin Biosynthesis CL(14:0/18:2(9Z,12Z)/18:0/18:1(9Z)) (PW304706)

Organism: Mus musculus
Category: Metabolic
Propagated by homology from PW222729

## Description
Cardiolipin (CL) is an important component of the inner mitochondrial membrane where it constitutes about 20% of the total lipid composition. It is essential for the optimal function of numerous enzymes that are involved in mitochondrial energy metabolism (Wikipedia). Cardiolipin biosynthesis occurs mainly in the mitochondria, but there also exists an alternative synthesis route for CDP-diacylglycerol that takes place in the endoplasmic reticulum. This second route may supplement this pathway. All membrane-localized enzymes are coloured dark green in the image. First, dihydroxyacetone phosphate (or glycerone phosphate) from glycolysis is used by the cytosolic enzyme glycerol-3-phosphate dehydrogenase [NAD(+)] to synthesize sn-glycerol 3-phosphate. Second, the mitochondrial outer membrane enzyme glycerol-3-phosphate acyltransferase esterifies an acyl-group to the sn-1 position of sn-glycerol 3-phosphate to form 1-acyl-sn-glycerol 3-phosphate (lysophosphatidic acid or LPA). Third, the enzyme 1-acyl-sn-glycerol-3-phosphate acyltransferase converts LPA into phosphatidic acid (PA or 1,2-diacyl-sn-glycerol 3-phosphate) by esterifying an acyl-group to the sn-2 position of the glycerol backbone. PA is then transferred to the inner mitochondrial membrane to continue cardiolipin synthesis. Fourth, magnesium-dependent phosphatidate cytidylyltransferase catalyzes the conversion of PA into CDP-diacylglycerol. Fifth, CDP-diacylglycerol--glycerol-3-phosphate 3-phosphatidyltransferase synthesizes phosphatidylglycerophosphate (PGP). Sixth, phosphatidylglycerophosphatase and protein-tyrosine phosphatase dephosphorylates PGP to form phosphatidylglycerol (PG). Last, cardiolipin synthase catalyzes the synthesis of cardiolipin by transferring a phosphatidyl group from a second CDP-diacylglycerol to PG. It requires a divalent metal cation cofactor.

## Proteins
Glycerol-3-phosphate dehydrogenase [NAD(+)], cytoplasmic (Gpd1, P13707); Glycerol-3-phosphate dehydrogenase [NAD(+)], cytoplasmic (Gpd1, Q5DTS5); 1-Acyl-sn-glycerol-3-phosphate acyltransferase epsilon (Agpat5, Q9D1E8); 1-acyl-sn-glycerol-3-phosphate acyltransferase epsilon (Agpat5, Q8CGN6); Phosphatidate cytidylyltransferase 2 (Cds2, Q99L43); Phosphatidate cytidylyltransferase 2 (Cds2, Q6NSU1); CDP-diacylglycerol--glycerol-3-phosphate 3-phosphatidyltransferase, mitochondrial (Pgs1, Q8BHF7); CDP-diacylglycerol--glycerol-3-phosphate 3-phosphatidyltransferase, mitochondrial (Pgs1, Q8R4R7); Phosphatidylglycerophosphatase and protein-tyrosine phosphatase 1 (Ptpmt1, Q66GT5); Phosphatidylglycerophosphatase and protein-tyrosine phosphatase 1 (Ptpmt1, Q9D622); Glycerol-3-phosphate acyltransferase; Cardiolipin synthase

## Genes in the diagram
Gpam, Crls1

## Metabolites
CDP-DG(14:0/18:1(9Z)); Coenzyme A; Cytidine monophosphate; Cytidine triphosphate; Dihydroxyacetone phosphate; Glycerol 3-phosphate; Hydrogen Ion; LysoPA(14:0/0:0); NAD; NADH; Oleoyl-CoA; PA(14:0/18:1(9Z)); PG(16:0/16:0); PGP(14:0/18:1(9Z)); Phosphate; Pyrophosphate; Tetradecanoyl-CoA ; Water

## Reactions among these elements
1. Dihydroxyacetone phosphate + NADH => Glycerol 3-phosphate + NAD; catalyst: Glycerol-3-phosphate dehydrogenase [NAD(+)], cytoplasmic (Gpd1)
2. CDP-DG(14:0/18:1(9Z)) + Glycerol 3-phosphate => PGP(14:0/18:1(9Z)) + Cytidine monophosphate; catalyst: CDP-diacylglycerol--glycerol-3-phosphate 3-phosphatidyltransferase, mitochondrial
3. Tetradecanoyl-CoA  + Glycerol 3-phosphate => Coenzyme A + LysoPA(14:0/0:0); catalyst: Glycerol-3-phosphate acyltransferase (Gpam), glycerol-3-phosphate acyltransferase
4. LysoPA(14:0/0:0) + Oleoyl-CoA => Coenzyme A + PA(14:0/18:1(9Z)); catalyst: 1-Acyl-sn-glycerol-3-phosphate acyltransferase epsilon